Cardiolipin Biosynthesis CL(12:0/i-16:0/i-16:0/a-17:0) (SMP0268691)

Organism: Mus musculus
Category: Metabolite Pathway / Metabolic

Reactions among these elements
1. Dihydroxyacetone phosphate + NADH => Glycerol 3-phosphate + NAD; catalyst: Glycerol-3-phosphate dehydrogenase [NAD(+)], cytoplasmic (Gpd1)
2. Lauroyl-CoA + Glycerol 3-phosphate => Coenzyme A + LysoPA(12:0/0:0); catalyst: Glycerol-3-phosphate acyltransferase (Gpam), glycerol-3-phosphate acyltransferase

Proteins
Glycerol-3-phosphate dehydrogenase [NAD(+)], cytoplasmic (Gpd1, P13707); Glycerol-3-phosphate dehydrogenase [NAD(+)], cytoplasmic (Gpd1, Q5DTS5); 1-Acyl-sn-glycerol-3-phosphate acyltransferase epsilon (Agpat5, Q9D1E8); 1-acyl-sn-glycerol-3-phosphate acyltransferase epsilon (Agpat5, Q8CGN6); Phosphatidate cytidylyltransferase 2 (Cds2, Q99L43); Phosphatidate cytidylyltransferase 2 (Cds2, Q6NSU1); CDP-diacylglycerol--glycerol-3-phosphate 3-phosphatidyltransferase, mitochondrial (Pgs1, Q8BHF7); CDP-diacylglycerol--glycerol-3-phosphate 3-phosphatidyltransferase, mitochondrial (Pgs1, Q8R4R7); Phosphatidylglycerophosphatase and protein-tyrosine phosphatase 1 (Ptpmt1, Q66GT5); Phosphatidylglycerophosphatase and protein-tyrosine phosphatase 1 (Ptpmt1, Q9D622); Glycerol-3-phosphate acyltransferase; Cardiolipin synthase

Genes in the diagram
Gpam, Crls1

Metabolites
CDP-DG(i-16:0/a-17:0); Coenzyme A; Cytidine monophosphate; Cytidine triphosphate; Dihydroxyacetone phosphate; Glycerol 3-phosphate; Hydrogen Ion; Isohexadecanoyl-CoA; Lauroyl-CoA; LysoPA(12:0/0:0); NAD; NADH; PG(16:0/16:0); Phosphate; Pyrophosphate; Water

Summary
Cardiolipin (CL) is an important component of the inner mitochondrial membrane where it constitutes about 20% of the total lipid composition. It is essential for the optimal function of numerous enzymes that are involved in mitochondrial energy metabolism (Wikipedia). Cardiolipin biosynthesis occurs mainly in the mitochondria, but there also exists an alternative synthesis route for CDP-diacylglycerol that takes place in the endoplasmic reticulum. This second route may supplement this pathway. All membrane-localized enzymes are coloured dark green in the image. First, dihydroxyacetone phosphate (or glycerone phosphate) from glycolysis is used by the cytosolic enzyme glycerol-3-phosphate dehydrogenase [NAD(+)] to synthesize sn-glycerol 3-phosphate. Second, the mitochondrial outer membrane enzyme glycerol-3-phosphate acyltransferase esterifies an acyl-group to the sn-1 position of sn-glycerol 3-phosphate to form 1-acyl-sn-glycerol 3-phosphate (lysophosphatidic acid or LPA). Third, the enzyme 1-acyl-sn-glycerol-3-phosphate acyltransferase converts LPA into phosphatidic acid (PA or 1,2-diacyl-sn-glycerol 3-phosphate) by esterifying an acyl-group to the sn-2 position of the glycerol backbone. PA is then transferred to the inner mitochondrial membrane to continue cardiolipin synthesis. Fourth, magnesium-dependent phosphatidate cytidylyltransferase catalyzes the conversion of PA into CDP-diacylglycerol. Fifth, CDP-diacylglycerol--glycerol-3-phosphate 3-phosphatidyltransferase synthesizes phosphatidylglycerophosphate (PGP). Sixth, phosphatidylglycerophosphatase and protein-tyrosine phosphatase dephosphorylates PGP to form phosphatidylglycerol (PG). Last, cardiolipin synthase catalyzes the synthesis of cardiolipin by transferring a phosphatidyl group from a second CDP-diacylglycerol to PG. It requires a divalent metal cation cofactor.

References
PMID 3027100, PMID 3755721, PMID 3015943, PMID 1721057, PMID 16682971, PMID 16141072